De Novo Triacylglycerol Biosynthesis TG(14:0/22:2(13Z,16Z)/22:2(13Z,16Z)) (SMP0073059, PW074075)

Organism: Bos taurus
Category: Metabolite Pathway / Metabolic
Propagated by homology from SMP0016698

Description:
A triglyceride (TG, triacylglycerol, TAG, or triacylglyceride) is an ester derived from glycerol and three fatty acids. Triglycerides are the main constituents of body fat in humans and other animals, as well as vegetable fat. They are also present in the blood to enable the bidirectional transference of adipose fat and blood glucose from the liver, and are a major component of human skin oils (Wikipedia). De novo biosynthesis of triglycerides is also known as the phosphatidic acid pathway, and it is mainly associated with the liver and adipose tissue. All membrane-localized enzymes are coloured dark green in the image. First, dihydroxyacetone phosphate (or glycerone phosphate) from glycolysis is used by the cytosolic enzyme glycerol-3-phosphate dehydrogenase [NAD(+)] to synthesize sn-glycerol 3-phosphate. Second, the mitochondrial outer membrane enzyme glycerol-3-phosphate acyltransferase esterifies an acyl-group to the sn-1 position of sn-glycerol 3-phosphate to form 1-acyl-sn-glycerol 3-phosphate (lysophosphatidic acid or LPA). The next three steps are localized to the endoplasmic reticulum membrane. The enzyme 1-acyl-sn-glycerol-3-phosphate acyltransferase converts LPA into phosphatidic acid (1,2-diacyl-sn-glycerol 3-phosphate) by esterifying an acyl-group to the sn-2 position of the glycerol backbone. Next, magnesium-dependent phosphatidate phosphatase catalyzes the conversion of phosphatidic acid into diacylglycerol. Last, the enzyme diacylglycerol O-acyltransferase synthesizes triacylglycerol from diacylglycerol and a fatty acyl-CoA.

Steps:
1. NADH + Dihydroxyacetone phosphate + Hydrogen Ion => NAD + Glycerol 3-phosphate; enzyme: Glycerol-3-phosphate dehydrogenase [NAD(+)], cytoplasmic (GPD1)
2. Tetradecanoyl-CoA + Glycerol 3-phosphate => Coenzyme A + LPA(14:0/0:0); enzyme: Dihydroxyacetone phosphate acyltransferase (GNPAT)
3. Transport: LPA(14:0/0:0) [Mitochondrial Outer Membrane] => LPA(14:0/0:0) [Endoplasmic Reticulum Membrane]
4. LPA(14:0/0:0) + Docosadienoyl-CoA => Coenzyme A + PA(14:0/22:2(13Z,16Z)); enzyme: 1-acyl-sn-glycerol-3-phosphate acyltransferase alpha (AGPAT1)
5. Water + PA(14:0/22:2(13Z,16Z)) => Phosphate + DG(14:0/22:2(13Z,16Z)/0:0); enzyme: Lipin 1 (LPIN1)
6. Docosadienoyl-CoA + DG(14:0/22:2(13Z,16Z)/0:0) => Coenzyme A + TG(14:0/22:2(13Z,16Z)/22:2(13Z,16Z)); enzyme: Diacylglycerol O-acyltransferase 1 (DGAT1)

Linked pathways:
Glycolysis via Dihydroxyacetone phosphate

Proteins:
Glycerol-3-phosphate dehydrogenase [NAD(+)], cytoplasmic (GPD1, Q5EA88); Dihydroxyacetone phosphate acyltransferase (GNPAT, A4IF87); Lipin 1 (LPIN1, E1BPE8); Diacylglycerol O-acyltransferase 1 (DGAT1, Q8MK44); 1-acyl-sn-glycerol-3-phosphate acyltransferase alpha (AGPAT1, Q95JH2)

Metabolites:
Coenzyme A; DG(14:0/22:2(13Z,16Z)/0:0); Dihydroxyacetone phosphate; Docosadienoyl-CoA; Glycerol 3-phosphate; Hydrogen Ion; LPA(14:0/0:0); NAD; NADH; PA(14:0/22:2(13Z,16Z)); Phosphate; TG(14:0/22:2(13Z,16Z)/22:2(13Z,16Z)); Tetradecanoyl-CoA; Water

References:
PMID 8944226, PMID 16305752, PMID 11860120, PMID 19393038, PMID 11827942, PMID 12077321